Lipopolysaccharide Biosynthesis / Recycling in an organism or community that the file does not name
Subsystem of PS_utrecht_gapfilled_RCH2-glucose (NJPBioInfoProjects/bf768_final_project_psimiae_database), a genome-scale metabolic model of an organism or community that the file does not name. It holds 12 reactions and 1 gene.
The model file names no subsystems; reactions are grouped by the subsystem or pathway that their identifiers have in BiGG, VMH, KEGG or MetaCyc, so a group may be only a fragment of its pathway.

reaction | equation | compartment | EC | gene rule | PMID
rxn09022_c0: O16 antigen polymerase (periplasm) | 2 O16 antigen undecaprenyl diphosphate ⇌ Bactoprenyl diphosphate + (O16 antigen)x2 undecaprenyl diphosphate | cytosol | - | PS417_25060 | -
rxn09023_c0: O16 antigen polymerase (periplasm) | (O16 antigen)x2 undecaprenyl diphosphate + O16 antigen undecaprenyl diphosphate ⇌ Bactoprenyl diphosphate + (O16 antigen)x3 undecaprenyl diphosphate | cytosol | - | PS417_25060 | -
rxn08708_c0: LPS heptose kinase I (LPS core synthesis) | ATP + heptosyl-heptosyl-kdo2-lipidA → 4 H+ + phospho-heptosyl-heptosyl-kdo2-lipidA + ADP | cytosol | - | - | -
rxn08712_c0: heptosyltransferase III (LPS core synthesis) | phospho-heptosyl-heptosyl-kdo2-lipidA + ADP-L-glycero-D-manno-heptose → ADP + heptosyl-phospho-heptosyl-heptosyl-kdo2-lipidA | cytosol | - | - | -
rxn08709_c0: LPS heptose kinase II (LPS core synthesis) | ATP + heptosyl-phospho-heptosyl-heptosyl-kdo2-lipidA → H+ + phospho-heptosyl-phospho-heptosyl-heptosyl-kdo2-lipidA + ADP | cytosol | - | - | -
rxn08954_c0: 3-deoxy-D-manno-octulosonic acid transferase III (LPS core biosynthesis) | CMP-KDO + phospho-heptosyl-phospho-heptosyl-heptosyl-kdo2-lipidA → H+ + kdo-phospho-heptosyl-phospho-heptosyl-heptosyl-kdo2-lipidA + CMP | cytosol | - | - | -
rxn09225_c0: rhamnosyltransferase I (LPS core biosynthesis) | dTDP-rhamnose + kdo-phospho-heptosyl-phospho-heptosyl-heptosyl-kdo2-lipidA + 4 H+ → dTDP + inner core oligosaccharide lipid A | cytosol | - | - | -
rxn08618_c0: glucosyltransferase I (LPS core synthesis) | UDP-glucose + inner core oligosaccharide lipid A → UDP + glucosyl-inner core oligosaccharide lipid A + 4 H+ | cytosol | - | - | -
rxn08583_c0: galactosyltransferase I (LPS core synthesis) | glucosyl-inner core oligosaccharide lipid A + UDP-glucose → UDP + galactosyl-glucosyl-inner core oligosaccharide lipid A | cytosol | - | - | -
rxn08619_c0: glucosyltransferase II (LPS core synthesis) | UDP-glucose + galactosyl-glucosyl-inner core oligosaccharide lipid A → glucosyl-galactosyl-glucosyl-inner core oligosaccharide lipid A + UDP | cytosol | - | - | -
rxn08620_c0: glucosyltransferase III (LPS core synthesis) | UDP-glucose + glucosyl-galactosyl-glucosyl-inner core oligosaccharide lipid A → UDP + glucosyl-glucosyl-galactosyl-glucosyl-inner core oligosaccharide lipid A | cytosol | - | - | -
rxn08713_c0: heptosyltransferase IV (LPS core synthesis) | ADP-L-glycero-D-manno-heptose + glucosyl-glucosyl-galactosyl-glucosyl-inner core oligosaccharide lipid A → ADP + core oligosaccharide lipid A | cytosol | - | - | -